# Cardiolipin Biosynthesis CL(i-15:0/18:0/23:0/a-25:0) (SMP0698600)

Organism: Rattus norvegicus
Category: Metabolite Pathway / Metabolic
Propagated by homology from SMP0240417

## Description
Cardiolipin (CL) is an important component of the inner mitochondrial membrane where it constitutes about 20% of the total lipid composition. It is essential for the optimal function of numerous enzymes that are involved in mitochondrial energy metabolism (Wikipedia). Cardiolipin biosynthesis occurs mainly in the mitochondria, but there also exists an alternative synthesis route for CDP-diacylglycerol that takes place in the endoplasmic reticulum. This second route may supplement this pathway. All membrane-localized enzymes are coloured dark green in the image. First, dihydroxyacetone phosphate (or glycerone phosphate) from glycolysis is used by the cytosolic enzyme glycerol-3-phosphate dehydrogenase [NAD(+)] to synthesize sn-glycerol 3-phosphate. Second, the mitochondrial outer membrane enzyme glycerol-3-phosphate acyltransferase esterifies an acyl-group to the sn-1 position of sn-glycerol 3-phosphate to form 1-acyl-sn-glycerol 3-phosphate (lysophosphatidic acid or LPA). Third, the enzyme 1-acyl-sn-glycerol-3-phosphate acyltransferase converts LPA into phosphatidic acid (PA or 1,2-diacyl-sn-glycerol 3-phosphate) by esterifying an acyl-group to the sn-2 position of the glycerol backbone. PA is then transferred to the inner mitochondrial membrane to continue cardiolipin synthesis. Fourth, magnesium-dependent phosphatidate cytidylyltransferase catalyzes the conversion of PA into CDP-diacylglycerol. Fifth, CDP-diacylglycerol--glycerol-3-phosphate 3-phosphatidyltransferase synthesizes phosphatidylglycerophosphate (PGP). Sixth, phosphatidylglycerophosphatase and protein-tyrosine phosphatase dephosphorylates PGP to form phosphatidylglycerol (PG). Last, cardiolipin synthase catalyzes the synthesis of cardiolipin by transferring a phosphatidyl group from a second CDP-diacylglycerol to PG. It requires a divalent metal cation cofactor.

## References
PMID 15057822, PMID 22673903, PMID 15489334, PMID 15632090